arsenic detoxification (yeast) in Betaproteobacteria bacterium
Subsystem of Betaproteobacteria_bacterium (AuReMe/HoloInteract), a genome-scale metabolic model of Betaproteobacteria bacterium. It holds 3 reactions and 1 gene.

- arsenate + glutathione + a reduced glutaredoxin + 2 H+ → arsenous acid + a [glutaredoxin]-glutathione disulfide + H2O in the cytosol. arsenate reductase ArsC, encoded by IPN24_17170.
- arsenous acid + 3 glutathione → arsenic triglutathione + 3 H2O in the cytosol. RXN-21019, no gene assigned.
- arsenous acid ⇌ arsenite + H+ in the cytosol. RXN-22315, no gene assigned.